One subsystem of S23_minglc_871_04-11-2021 (andreas-wagner-uzh/community-assembly-2022), a genome-scale metabolic model of an organism or community that the file does not name: 3 reactions.
The model file names no subsystems; reactions are grouped by the subsystem or pathway that their identifiers have in BiGG, VMH, KEGG or MetaCyc, so a group may be only a fragment of its pathway.

1. Retinyl-palmitate palmitohydrolase
   H2O + Retinol palmitate → hdca + Retinol  (cytosol)

2. retinol: NADP+ oxidoreductase
   NADP + Retinol ⇌ NADPH + H+ + Retinal  (cytosol)

3. 11-cis-Retinol:NAD+ oxidoreductase
   NAD + 11-cis-Retinol ⇌ NADH + H+ + 11-cis-Retinal  (cytosol)

Subsystem: Retinol metabolism